Organism: Homo sapiens
Category: Metabolic

## Summary
A triglyceride (TG, triacylglycerol, TAG, or triacylglyceride) is an ester derived from glycerol and three fatty acids. Triglycerides are the main constituents of body fat in humans and other animals, as well as vegetable fat. They are also present in the blood to enable the bidirectional transference of adipose fat and blood glucose from the liver, and are a major component of human skin oils. (Wikipedia) De novo biosynthesis of triglycerides is also known as the phosphatidic acid pathway, and it is mainly associated with the liver and adipose tissue. All membrane-localized enzymes are coloured dark green in the image. First, dihydroxyacetone phosphate (or glycerone phosphate) from glycolysis is used by the cytosolic enzyme glycerol-3-phosphate dehydrogenase [NAD(+)] to synthesize sn-glycerol 3-phosphate. Second, the mitochondrial outer membrane enzyme glycerol-3-phosphate acyltransferase esterifies an acyl-group to the sn-1 position of sn-glycerol 3-phosphate to form 1-acyl-sn-glycerol 3-phosphate (lysophosphatidic acid or LPA). The next three steps are localized to the endoplasmic reticulum membrane. The enzyme 1-acyl-sn-glycerol-3-phosphate acyltransferase converts LPA into phosphatidic acid (1,2-diacyl-sn-glycerol 3-phosphate) by esterifying an acyl-group to the sn-2 position of the glycerol backbone. Next, magnesium-dependent phosphatidate phosphatase catalyzes the conversion of phosphatidic acid into diacylglycerol. Last, the enzyme diacylglycerol O-acyltransferase synthesizes triacylglycerol from diacylglycerol and a fatty acyl-CoA.

## Steps
1. NADH + Dihydroxyacetone phosphate + Hydrogen Ion => NAD + Glycerol 3-phosphate; enzyme: Glycerol-3-phosphate dehydrogenase [NAD(+)], cytoplasmic (GPD1)
2. Heneicosanoyl-CoA + Glycerol 3-phosphate => Coenzyme A + LPA(21:0/0:0); enzyme: Glycerol-3-phosphate acyltransferase 1, mitochondrial (GPAM)
3. LPA(21:0/0:0) + Isotetradecanoyl-CoA => Coenzyme A + PA(21:0/i-14:0); enzyme: 1-acyl-sn-glycerol-3-phosphate acyltransferase alpha (AGPAT1)
4. Water + PA(21:0/i-14:0) => DG(21:0/i-14:0/0:0) + Phosphate; enzyme: Phosphatidate phosphatase LPIN1 (LPIN1)
5. Tetradecanoyl-CoA + DG(21:0/i-14:0/0:0) => Coenzyme A + TG(21:0/i-14:0/14:0); enzyme: Diacylglycerol O-acyltransferase 1 (DGAT1)

## Linked pathways
Glycolysis via Dihydroxyacetone phosphate

## Proteins
Glycerol-3-phosphate acyltransferase 1, mitochondrial (GPAM, Q9HCL2); Glycerol-3-phosphate dehydrogenase [NAD(+)], cytoplasmic (GPD1, P21695); 1-acyl-sn-glycerol-3-phosphate acyltransferase alpha (AGPAT1, Q99943); Diacylglycerol O-acyltransferase 1 (DGAT1, O75907); Phosphatidate phosphatase LPIN1 (LPIN1, Q14693)

## Metabolites
Coenzyme A; DG(21:0/i-14:0/0:0); Dihydroxyacetone phosphate; Glycerol 3-phosphate; Heneicosanoyl-CoA; Hydrogen Ion; Isotetradecanoyl-CoA; LPA(21:0/0:0); NAD; NADH; PA(21:0/i-14:0); Phosphate; TG(21:0/i-14:0/14:0); Tetradecanoyl-CoA; Water

## References
PMID 18238778, PMID 21873652, PMID 16214399, PMID 8944226, PMID 24549054, PMID 7772607, PMID 14702039, PMID 17974005

Pathway: De Novo Triacylglycerol Biosynthesis TG(21:0/i-14:0/14:0) (SMP0035724, PW036626)